Pathway: Pantothenate and CoA biosynthesis - Streptococcus pyogenes HSC5 (serotype M14)
KEGG pathway spyh00770
Organism: Streptococcus pyogenes HSC5 (serotype M14) (Prokaryotes > Bacteria > Bacilli > Streptococcus)
The steps and any description are KEGG's general ones. This genome's genes are matched to them by orthology.
Only part of this genome's gene assignments is listed here.
Class: Metabolism > Metabolism of cofactors and vitamins

Coenzyme A biosynthesis, pantothenate => CoA (module M00120, complete in this genome)
1) Pantothenate => D-4'-Phosphopantothenate. ATP + Pantothenate <=> ADP + D-4'-Phosphopantothenate (R03018, EC 2.7.1.33). Catalysed by type I pantothenate kinase: L897_04675.
2) D-4'-Phosphopantothenate => (R)-4'-Phosphopantothenoyl-L-cysteine. CTP + D-4'-Phosphopantothenate + L-Cysteine <=> CMP + Diphosphate + (R)-4'-Phosphopantothenoyl-L-cysteine (R04231, EC 6.3.2.5). Catalysed by phosphopantothenate---cysteine ligase (CTP): L897_04625.
3) (R)-4'-Phosphopantothenoyl-L-cysteine => Pantetheine 4'-phosphate. (R)-4'-Phosphopantothenoyl-L-cysteine <=> Pantetheine 4'-phosphate + CO2 (R03269, EC 4.1.1.36). Catalysed by phosphopantothenoylcysteine decarboxylase: L897_04630.
4) Pantetheine 4'-phosphate <=> Dephospho-CoA. ATP + Pantetheine 4'-phosphate <=> Diphosphate + Dephospho-CoA (R03035, EC 2.7.7.3). Catalysed by pantetheine-phosphate adenylyltransferase: L897_06315.
5) Dephospho-CoA => CoA. ATP + Dephospho-CoA <=> ADP + CoA (R00130, EC 2.7.1.24). Catalysed by dephospho-CoA kinase: L897_02235.

Further reactions
* 2-Dehydropantoate <=> (R)-Pantoate. (R)-Pantoate + NADP+ <=> 2-Dehydropantoate + NADPH + H+ (R02472, EC 1.1.1.169). Catalysed by 2-dehydropantoate 2-reductase: L897_03475.
* L-Valine <=> 3-Methyl-2-oxobutanoic acid. L-Valine + 2-Oxoglutarate <=> 3-Methyl-2-oxobutanoic acid + L-Glutamate (R01214, EC 2.6.1.42). Catalysed by branched-chain amino acid aminotransferase: L897_03735.
* CoA + Apo-[acyl-carrier protein] => Acyl-carrier protein + Adenosine 3',5'-bisphosphate. CoA + Apo-[acyl-carrier protein] <=> Adenosine 3',5'-bisphosphate + Acyl-carrier protein (R01625, EC 2.7.8.7). Catalysed by holo-[acyl-carrier protein] synthase: L897_07385.
* Pantetheine => Pantetheine 4'-phosphate. ATP + Pantetheine <=> ADP + Pantetheine 4'-phosphate (R02971, EC 2.7.1.33). Catalysed by type I pantothenate kinase: L897_04675.
* N-((R)-Pantothenoyl)-L-cysteine => (R)-4'-Phosphopantothenoyl-L-cysteine. ATP + N-((R)-Pantothenoyl)-L-cysteine <=> ADP + (R)-4'-Phosphopantothenoyl-L-cysteine (R04391, EC 2.7.1.33). Catalysed by type I pantothenate kinase: L897_04675.

Modules complete in this genome
* Coenzyme A biosynthesis, pantothenate => CoA (M00120)
